Path2Models BMID000000142780: alpha-Linolenic acid metabolism
Organism: Fibrella aestuarina BUZ 2
2 reactions and 1 gene.
The model assigns no subsystems; reactions are grouped by the KEGG pathway of their KEGG reaction, so a group may be only a fragment of its pathway. Arrows are two-way because the pipeline did not curate directions.

- alpha-linolenate + 1-acylglycerophosphocholine <=> a 1,2-diacyl-sn-glycero-3-phosphocholine + H2O in the intracellular. R07859 (EC 3.1.1.4), encoded by FAES_2810.
- 2-acylglycerophosphocholine + alpha-linolenate <=> a 1,2-diacyl-sn-glycero-3-phosphocholine + H2O in the intracellular. R07860 (EC 3.1.1.32), encoded by FAES_2810.